One subsystem of Model Exported from COBRA Toolbox (LucianaMartins26/DielModels), a genome-scale metabolic model of Arabidopsis thaliana: 1 reaction.

Boundary reactions, unknownCompartment3, enters the system: Hydrogen sulfide_c.

Subsystem: H2S transport